A KEGG organism pathway
Organism: Palleronia sp. THAF1 (Prokaryotes > Bacteria > Alphaproteobacteria > Palleronia)
The steps and any description are KEGG's general ones. This genome's genes are matched to them by orthology.

[Reaction sequence 1]
(1) D-Glucose 1-phosphate => dTDP-glucose. dTTP + D-Glucose 1-phosphate <=> Diphosphate + dTDP-glucose (R02328, EC 2.7.7.24). Catalysed by glucose-1-phosphate thymidylyltransferase: rmlA (FIU81_16315).
(2) dTDP-glucose => dTDP-4-oxo-6-deoxy-D-glucose. dTDP-glucose <=> dTDP-4-oxo-6-deoxy-D-glucose + H2O (R06513, EC 4.2.1.46). Catalysed by dTDP-glucose 4,6-dehydratase: rffG (FIU81_16325).
(3) dTDP-4-oxo-6-deoxy-D-glucose <=> dTDP-4-dehydro-beta-L-rhamnose (R06514, EC 5.1.3.13). Catalysed by dTDP-4-dehydrorhamnose 3,5-epimerase: rfbC (FIU81_16330).
(4) dTDP-4-dehydro-beta-L-rhamnose => dTDP-L-rhamnose. dTDP-L-rhamnose + NADP+ <=> dTDP-4-dehydro-beta-L-rhamnose + NADPH + H+ (R02777, EC 1.1.1.133). Catalysed by dTDP-4-dehydrorhamnose reductase: rfbD (FIU81_16320).

The pathway described above: Polyketide sugar unit biosynthesis - Palleronia sp. THAF1
KEGG pathway maru00523
Class: Metabolism > Metabolism of terpenoids and polyketides

[Modules complete in this genome]
dTDP-L-Rha biosynthesis, Glc-1P => dTDP-L-Rha (M00793)
